One subsystem of ptrich_4.1 (samseaver/Biochem_Informed_Mechanistic_Gradient_Opt), a genome-scale metabolic model of an organism or community that the file does not name: 5 reactions and 14 genes.
The model file names no subsystems; reactions are grouped by the subsystem or pathway that their identifiers have in BiGG, VMH, KEGG or MetaCyc, so a group may be only a fragment of its pathway.

1. (S)-malate:NAD+ oxidoreductase, EC 1.1.1.299, 1.1.1.37
   NAD + L-Malate <=> NADH + Oxaloacetate + H+  (stroma)
   Genes: Potri.017G101900 or Potri.017G102000 or Potri.004G112800

2. ATP:citrate oxaloacetate-lyase ((pro-3S)-CH2COO- ->acetyl-CoA), EC 2.3.3.8
   ATP + CoA + Citrate <=> ADP + Phosphate + Acetyl-CoA + Oxaloacetate  (cytosol)
   Genes: (Potri.010G042700 or Potri.013G004400 or Potri.008G188900 or Potri.005G004900) and (Potri.010G145766 or Potri.008G105300)

3. (S)-Malate hydro-lyase, EC 4.2.1.2
   L-Malate <=> H2O + Fumarate  (cytosol)
   Genes: Potri.002G201300

4. citrate hydro-lyase, EC 4.2.1.3, 4.2.1.4
   Citrate <=> H2O + cis-Aconitate  (stroma)
   Genes: Potri.014G153400 or Potri.007G060900 or Potri.002G229200 or Potri.005G108100

5. 2-methylaconitate hydratase, EC 4.2.1.3
   D-threo-Isocitric acid <=> H2O + cis-Aconitate  (stroma)
   Genes: Potri.014G153400 or Potri.007G060900 or Potri.002G229200 or Potri.005G108100

Subsystem: Citrate cycle (TCA cycle)